Gut microbiome atlas model msp_0374: Ubiquinone and other terpenoid-quinone biosynthesis
Organism: Gemmiger formicilis (metagenomic species pangenome msp_0374)
9 reactions.
The model file names no subsystems; reactions are grouped by the subsystem or pathway that their identifiers have in BiGG, VMH, KEGG or MetaCyc, so a group may be only a fragment of its pathway.

1. L-Tyrosine:2-oxoglutarate aminotransferase (rxn00527), EC 2.6.1.1, 2.6.1.1, 2.6.1.9, 2.6.1.5, 2.6.1.57, 2.6.1.9
   2-Oxoglutarate + L-Tyrosine ⇌ L-Glutamate + p-hydroxyphenylpyruvate  (cytosol)

2. 2-octaprenyl-6-hydroxyphenol methylase (rxn03395), EC 2.1.1.64
   S-Adenosyl-L-methionine + 2-Octaprenyl-6-hydroxyphenol → S-Adenosyl-homocysteine + H+ + 2-Octaprenyl-6-methoxyphenol  (cytosol)

3. 3-demethylubiquinone-9 3-o-methyltransferase (rxn11946), EC 2.1.1.64
   S-Adenosyl-L-methionine + 2-Octaprenyl-3-methyl-5-hydroxy-6-methoxy-1,4-benzoquinone ⇌ S-Adenosyl-homocysteine + Ubiquinone-8  (cytosol)

4. S-adenosyl-L-methionine:3-polyprenylcatechol 1-O-methyltransferase (rxn14029), EC 2.1.1.-
   S-Adenosyl-L-methionine + 3-Polyprenylcatechol ⇌ S-Adenosyl-homocysteine + 2-Polyprenyl-6-methoxyphenol  (cytosol)

5. rxn03397, EC 2.1.1.-
   S-Adenosyl-L-methionine + 2-Octaprenyl-6-methoxy-1,4-benzoquinone → S-Adenosyl-homocysteine + H+ + 2-Octaprenyl-3-methyl-6-methoxy-1,4-benzoquinone  (cytosol)

6. rxn04673, EC 2.5.1.-
   1-4-Dihydroxy-2-naphthoate + Phytyl diphosphate → CO2 + PPi + H+ + Demethylphylloquinone  (cytosol)

7. rxn04674, EC 2.1.1.-
   S-Adenosyl-L-methionine + Demethylphylloquinone → S-Adenosyl-homocysteine + H+ + Vitamin K1  (cytosol)

8. s-adenosylmethione:2-demethylmenaquinol methyltransferase (rxn06831), EC 2.1.1.-
   S-Adenosyl-L-methionine + H+ + 2dmmq7 → S-Adenosyl-homocysteine + mql7  (cytosol)

9. 2-succinyl-5-enolpyruvyl-6-hydroxy-3-cyclohexene-1-carboxylate (rxn11702), EC 2.2.1.9
   2-Oxoglutarate + H+ + Isochorismate → CO2 + 2-Succinyl-5-enolpyruvyl-6-hydroxy-3-cyclohexene-1-carboxylate  (cytosol)